AGORA2 Alistipes nov ERR2221392: Nucleotide salvage pathway
Organism: Alistipes nov ERR2221392
3 reactions and 2 genes.

- Guanine + 5-Phospho-alpha-D-ribose 1-diphosphate => GMP + Diphosphate in the cytosol. Guanine Phosphoribosyltransferase (EC 2.4.2.22, 2.4.2.7, 2.4.2.8), encoded by ERR2221392.contigs.RAST.CDS.1133. Rhea 25427; KEGG R01229; MetaNetX MNXR100409.
- Hypoxanthine + 5-Phospho-alpha-D-ribose 1-diphosphate => IMP + Diphosphate in the cytosol. Hypoxanthine Phosphoribosyltransferase (Hypoxanthine) (EC 2.4.2.8), encoded by ERR2221392.contigs.RAST.CDS.1133. Rhea 17976; KEGG R01132; MetaNetX MNXR100752.
- 5-Phospho-alpha-D-ribose 1-diphosphate + uracil => Diphosphate + UMP in the cytosol. uracil phosphoribosyltransferase (EC 2.4.2.9), encoded by unknown gene and ERR2221392.contigs.RAST.CDS.1615. KEGG R00966; MetaNetX MNXR105142.

Genes: ERR2221392.contigs.RAST.CDS.1133, ERR2221392.contigs.RAST.CDS.1615